# Taurine Metabolism (SMP0385253, PW393637)

Organism: Klebsiella pneumoniae MGH 78578
Category: Metabolite Pathway / Metabolic
Propagated by homology from SMP0000797

## Description
Taurine enters into the cytoplasm through a taurine ATP-binding cassette (ABC) transporters. Once inside, the enzyme taurine dioxygenase encourages the interaction between taurine, oxoglutaric acid and oxygen resulting in the release of succinic acid, sulfite, aminoacetaldehyde, and carbon dioxide.